Pathway: Oxidative phosphorylation - Brevundimonas sp. M20
KEGG pathway breu00190
Organism: Brevundimonas sp. M20 (Prokaryotes > Bacteria > Alphaproteobacteria > Brevundimonas)
The steps and any description are KEGG's general ones. This genome's genes are matched to them by orthology.
Only part of this genome's gene assignments is listed here.
Class: Metabolism > Energy metabolism

## Reactions
  Succinate + Quinone => Fumarate + Hydroquinone. Quinone + Succinate <=> Hydroquinone + Fumarate (R02164, EC 1.3.5.1). Catalysed by succinate dehydrogenase cytochrome b subunit: sdhC (FKQ52_01060); succinate dehydrogenase membrane anchor subunit: sdhD (FKQ52_01055).
  Ubiquinone + NADH + H+ => Ubiquinol + NAD+. Ubiquinone + NADH + H+ + 4 H+ <=> Ubiquinol + NAD+ + 4 H+ (R11945, EC 7.1.1.2). Catalysed by NADH-quinone oxidoreductase subunit E: nuoE (FKQ52_06875); NADH-quinone oxidoreductase subunit F: nuoF (FKQ52_06885); NADH-quinone oxidoreductase subunit H: nuoH (FKQ52_06905); NADH-quinone oxidoreductase subunit I: nuoI (FKQ52_06920); NADH-quinone oxidoreductase subunit K: nuoK (FKQ52_06930); NADH-quinone oxidoreductase subunit L: nuoL (FKQ52_06935); NADH-quinone oxidoreductase subunit N: nuoN (FKQ52_06945).

## Other genes on the map
  petA (FKQ52_12440): ubiquinol-cytochrome c reductase iron-sulfur subunit [K00411; EC 7.1.1.8]
  cydX (FKQ52_11675): cytochrome bd-I ubiquinol oxidase subunit X [K00424; EC 7.1.1.7]
  cydB (FKQ52_11680): cytochrome bd ubiquinol oxidase subunit II [K00426; EC 7.1.1.7]
  atpD (FKQ52_15720): F-type H+/Na+-transporting ATPase subunit beta [K02112; EC 7.1.2.2, 7.2.2.1]
  FKQ52_15725: F0F1 ATP synthase subunit gamma [K02115]
  ctaD (FKQ52_13905): cytochrome c oxidase subunit I [K02274; EC 7.1.1.9]
  coxB (FKQ52_10090): cytochrome c oxidase subunit II [K02275; EC 7.1.1.9]
  coxB (FKQ52_13910): cytochrome c oxidase subunit II [K02275; EC 7.1.1.9]
  FKQ52_05890: cytochrome c family protein [K08738]
  ppk2 (FKQ52_13115): polyphosphate kinase [K22468; EC 2.7.4.34]

## Modules complete in this genome
  NADH:quinone oxidoreductase, prokaryotes (M00144)
  Succinate dehydrogenase, prokaryotes (M00149)
  Cytochrome bc1 complex respiratory unit (M00151)
  Cytochrome c oxidase, prokaryotes (M00155)
  F-type ATPase, prokaryotes and chloroplasts (M00157)
